Cardiolipin Biosynthesis CL(a-13:0/a-25:0/a-15:0/i-15:0)[rac] (PW439293)

Organism: Mus musculus
Category: Metabolic
Propagated by homology from PW377261

Reactions among these elements:
1. Dihydroxyacetone phosphate + NADH => Glycerol 3-phosphate + NAD; catalysed by Glycerol-3-phosphate dehydrogenase [NAD(+)], cytoplasmic (Gpd1)
2. Anteisotridecanoyl-CoA + Glycerol 3-phosphate => Coenzyme A + LysoPA(a-13:0/0:0); catalysed by Glycerol-3-phosphate acyltransferase
3. LysoPA(a-13:0/0:0) + Anteisopentacosanoyl-CoA => PA(a-13:0/a-25:0) + Coenzyme A; catalysed by 1-Acyl-sn-glycerol-3-phosphate acyltransferase epsilon
4. Cytidine triphosphate + PA(a-13:0/a-25:0) => Pyrophosphate + CDP-DG(a-13:0/a-25:0); catalysed by Phosphatidate cytidylyltransferase 2
5. CDP-DG(a-13:0/a-25:0) + Glycerol 3-phosphate => PGP(a-13:0/a-25:0) + Cytidine monophosphate; catalysed by CDP-diacylglycerol--glycerol-3-phosphate 3-phosphatidyltransferase, mitochondrial

Proteins:
Glycerol-3-phosphate dehydrogenase [NAD(+)], cytoplasmic (Gpd1, P13707); Glycerol-3-phosphate dehydrogenase [NAD(+)], cytoplasmic (Gpd1, Q5DTS5); 1-Acyl-sn-glycerol-3-phosphate acyltransferase epsilon (Agpat5, Q9D1E8); 1-acyl-sn-glycerol-3-phosphate acyltransferase epsilon (Agpat5, Q8CGN6); Phosphatidate cytidylyltransferase 2 (Cds2, Q99L43); Phosphatidate cytidylyltransferase 2 (Cds2, Q6NSU1); CDP-diacylglycerol--glycerol-3-phosphate 3-phosphatidyltransferase, mitochondrial (Pgs1, Q8BHF7); CDP-diacylglycerol--glycerol-3-phosphate 3-phosphatidyltransferase, mitochondrial (Pgs1, Q8R4R7); Phosphatidylglycerophosphatase and protein-tyrosine phosphatase 1 (Ptpmt1, Q66GT5); Phosphatidylglycerophosphatase and protein-tyrosine phosphatase 1 (Ptpmt1, Q9D622); Glycerol-3-phosphate acyltransferase; Cardiolipin synthase

Genes in the diagram:
Gpam, Crls1

Metabolites:
Anteisopentacosanoyl-CoA; Anteisotridecanoyl-CoA; CDP-DG(a-13:0/a-25:0); CDP-DG(a-15:0/i-15:0); Coenzyme A; Cytidine monophosphate; Cytidine triphosphate; Dihydroxyacetone phosphate; Glycerol 3-phosphate; Hydrogen Ion; LysoPA(a-13:0/0:0); NAD; NADH; PA(a-13:0/a-25:0); PG(16:0/16:0); PGP(a-13:0/a-25:0); Phosphate; Pyrophosphate; Water

Description:
Cardiolipin (CL) is an important component of the inner mitochondrial membrane where it constitutes about 20% of the total lipid composition. It is essential for the optimal function of numerous enzymes that are involved in mitochondrial energy metabolism (Wikipedia). Cardiolipin biosynthesis occurs mainly in the mitochondria, but there also exists an alternative synthesis route for CDP-diacylglycerol that takes place in the endoplasmic reticulum. This second route may supplement this pathway. All membrane-localized enzymes are coloured dark green in the image. First, dihydroxyacetone phosphate (or glycerone phosphate) from glycolysis is used by the cytosolic enzyme glycerol-3-phosphate dehydrogenase [NAD(+)] to synthesize sn-glycerol 3-phosphate. Second, the mitochondrial outer membrane enzyme glycerol-3-phosphate acyltransferase esterifies an acyl-group to the sn-1 position of sn-glycerol 3-phosphate to form 1-acyl-sn-glycerol 3-phosphate (lysophosphatidic acid or LPA). Third, the enzyme 1-acyl-sn-glycerol-3-phosphate acyltransferase converts LPA into phosphatidic acid (PA or 1,2-diacyl-sn-glycerol 3-phosphate) by esterifying an acyl-group to the sn-2 position of the glycerol backbone. PA is then transferred to the inner mitochondrial membrane to continue cardiolipin synthesis. Fourth, magnesium-dependent phosphatidate cytidylyltransferase catalyzes the conversion of PA into CDP-diacylglycerol. Fifth, CDP-diacylglycerol--glycerol-3-phosphate 3-phosphatidyltransferase synthesizes phosphatidylglycerophosphate (PGP). Sixth, phosphatidylglycerophosphatase and protein-tyrosine phosphatase dephosphorylates PGP to form phosphatidylglycerol (PG). Last, cardiolipin synthase catalyzes the synthesis of cardiolipin by transferring a phosphatidyl group from a second CDP-diacylglycerol to PG. It requires a divalent metal cation cofactor.